A KEGG organism pathway
Organism: Janthinobacterium lividum (Prokaryotes > Bacteria > Betaproteobacteria > Janthinobacterium)
Genes are placed on KEGG's reference pathway by orthology. The organism may not use every step.

## Reaction sequence 1 (genes listed for only part of it)
(1) Catechol => cis,cis-Muconate. Reaction R00817. No gene is listed for this step.
(2) cis,cis-Muconate <=> (S)-5-Oxo-2,5-dihydrofuran-2-acetate (R06989, EC 5.5.1.1). Catalysed by muconate cycloisomerase: G3257_06370.
(3) (S)-5-Oxo-2,5-dihydrofuran-2-acetate <=> 2-Oxo-2,3-dihydrofuran-5-acetate (R06990, EC 5.3.3.4). Catalysed by muconolactone D-isomerase: catC (G3257_06375).
(4) 2-Oxo-2,3-dihydrofuran-5-acetate => 3-Oxoadipate. 2-Oxo-2,3-dihydrofuran-5-acetate + H2O <=> 3-Oxoadipate (R02991, EC 3.1.1.24). Catalysed by 3-oxoadipate enol-lactonase: pcaD (G3257_06380), G3257_06960.

## Further reactions
- trans-3-Hydroxycinnamate => trans-2,3-Dihydroxycinnamate. trans-3-Hydroxycinnamate + Oxygen + NADH + H+ <=> trans-2,3-Dihydroxycinnamate + H2O + NAD+ (R06787, EC 1.14.13.127). Catalysed by 3-(3-hydroxy-phenyl)propionate hydroxylase: G3257_17225.
- 3-Methyl-cis,cis-hexadienedioate <=> 3-Methylmuconolactone (R09229, EC 5.5.1.1). Catalysed by muconate cycloisomerase: G3257_06370.
- 2-Carboxy-2,5-dihydro-5-oxofuran-2-acetate => 2-Oxo-2,3-dihydrofuran-5-acetate. 2-Carboxy-2,5-dihydro-5-oxofuran-2-acetate <=> 2-Oxo-2,3-dihydrofuran-5-acetate + CO2 (R03470, EC 4.1.1.44). Catalysed by 4-carboxymuconolactone decarboxylase: G3257_14410, G3257_26440.
- Phenol => 4-Hydroxybenzoate. 4-Hydroxybenzoate <=> Phenol + CO2 (R01238, EC 4.1.1.61). Catalysed by flavin prenyltransferase: G3257_00730.
- 3-(3-Hydroxyphenyl)propanoic acid => 3-(2,3-Dihydroxyphenyl)propanoate. 3-(3-Hydroxyphenyl)propanoic acid + Oxygen + NADH + H+ <=> 3-(2,3-Dihydroxyphenyl)propanoate + H2O + NAD+ (R06786, EC 1.14.13.127). Catalysed by 3-(3-hydroxy-phenyl)propionate hydroxylase: G3257_17225.
- 1-Hydroxymethylnaphthalene => 1-Naphthaldehyde. 1-Hydroxymethylnaphthalene + NAD+ <=> 1-Naphthaldehyde + NADH + H+ (R06917, EC 1.1.1.1). Catalysed by S-(hydroxymethyl)glutathione dehydrogenase / alcohol dehydrogenase: G3257_04310, G3257_05255; alcohol dehydrogenase, propanol-preferring: G3257_16035.
- (2-Naphthyl)methanol => 2-Naphthaldehyde. (2-Naphthyl)methanol + NAD+ <=> 2-Naphthaldehyde + NADH + H+ (R06927, EC 1.1.1.1). Catalysed by S-(hydroxymethyl)glutathione dehydrogenase / alcohol dehydrogenase: G3257_04310, G3257_05255; alcohol dehydrogenase, propanol-preferring: G3257_16035.

This pathway is Degradation of aromatic compounds - Janthinobacterium lividum.
KEGG pathway jlv01220
Class: Pathway map

Microorganisms are known to be capable of degrading diverse chemical substances including man-made chemicals in the environment that are mostly aromatic compounds. This diagram illustrates combination patterns of reaction modules for biodegradation of aromatic compounds, consisting of three main types of ring dihydroxylation modules, followed by meta- or ortho-cleavage modules, together with an optional preprocessing module for converting methyl group to carboxyl group on the aromatic ring.
